Toluene degradation in Escherichia coli (strain K12 / DH10B)
Subsystem of Path2Models BMID000000141304, a genome-scale metabolic model of Escherichia coli (strain K12 / DH10B). It holds 4 reactions and 4 genes.
The model assigns no subsystems; reactions are grouped by the KEGG pathway of their KEGG reaction, so a group may be only a fragment of its pathway. Arrows are two-way because the pipeline did not curate directions.

reaction | equation | compartment | EC | gene rule | PMID
dienelactone hydrolase | H2O + 3-Chloro-2-methyldienelactone <=> H(+) + 3-chloro-2-methyl-maleylacetate | intracellular | 3.1.1.45 | ECDH10B_4021 | -
dienelactone hydrolase | H2O + 2-chloro-5-methyl-dienelactone <=> H(+) + 2-chloro-5-methyl-maleylacetate | intracellular | 3.1.1.-, 3.1.1.45 | ECDH10B_4021 | -
Toluene,NADPH:oxogen oxidoreductase (3-hydroxylating) | H2O + 3-phenylphenol + NADP(+) <=> H(+) + dioxygen + NADPH + toluene | intracellular | 1.14.13.- | ECDH10B_0804 | -
toluene,NADH:oxygen oxidoreductase (1,2-hydroxylating) | H(+) + NADH(2-) + dioxygen + toluene <=> toluene-cis-1,2-dihydrodiol + NAD(+) | intracellular | 1.14.12.11 | ECDH10B_2707 or ECDH10B_2709 | -

Genes: ECDH10B_2707, ECDH10B_2709, ECDH10B_4021, ECDH10B_0804